One subsystem of EMBL GEMs Lactobacillus helveticus CAUH18, a genome-scale metabolic model of Lactobacillus helveticus CAUH18: 3 reactions.
The model file names no subsystems; reactions are grouped by the subsystem or pathway that their identifiers have in BiGG, VMH, KEGG or MetaCyc, so a group may be only a fragment of its pathway.

reaction | equation | compartment | EC | gene rule | PMID
Murein D,D-endopeptidase (murein4px4p) (periplasm) | H2O + Two disacharide linked murein units, tetrapeptide corsslinked tetrapeptide (A2pm->D-ala) (middle of chain) -> Two linked disacharide tetrapeptide murein units (uncrosslinked, middle of chain) | periplasm | - | - | -
Murein lytic transglycosylase (murein4p4p) (periplasm) | Two linked disacharide tetrapeptide murein units (uncrosslinked, middle of chain) -> 2 N-Acetyl-D-glucosamine(anhydrous)N-Acetylmuramyl-tetrapeptide | periplasm | - | - | -
N-Acetyl-D-glucosamine(anhydrous)N-Acetylmuramyl-tetrapeptide amidase (periplasm) | N-Acetyl-D-glucosamine(anhydrous)N-Acetylmuramyl-tetrapeptide + H2O -> L-alanine-D-glutamate-meso-2,6-diaminoheptanedioate-D-alanine + N-Acetyl-D-glucosamine(anhydrous)N-Acetylmuramic acid | periplasm | - | - | -

Subsystem: Murein Recycling